Lactobacillus paracasei subsp. paracasei Lpp225 (Tjmoutinho/Lactobacillus): Naphthalene degradation
Organism: Lacticaseibacillus paracasei subsp. paracasei Lpp225
7 reactions and 3 genes.
The model file names no subsystems; reactions are grouped by the subsystem or pathway that their identifiers have in BiGG, VMH, KEGG or MetaCyc, so a group may be only a fragment of its pathway.

- H2O + NAD + 3-Methylsalicylaldehyde ⇌ NADH + 2 H+ + 3-Methylsalicylate in the cytosol. rxn04723 (EC 1.2.1.-), encoded by 1256225_._3_._peg_._2754.
- NAD + (2-Naphthyl)methanol ⇌ NADH + H+ + 2-Naphthaldehyde in the cytosol. (2-naphthyl)methanol:NAD+ oxidoreductase (EC 1.1.1.1), encoded by 1256225_._3_._peg_._2607 or 1256225_._3_._peg_._989.
- H2O + NAD + 2-Naphthaldehyde ⇌ NADH + 2 H+ + 2-Naphthoic acid in the cytosol. rxn04737 (EC 1.2.1.-), encoded by 1256225_._3_._peg_._2754.
- H2O + NAD + Salicylaldehyde ⇌ NADH + 2 H+ + SALC in the cytosol. salicylaldehyde:NAD+ oxidoreductase (EC 1.2.1.-, 1.2.1.65), encoded by 1256225_._3_._peg_._2754.
- NAD + 1-Naphthalenemethanol ⇌ NADH + H+ + 1-Naphthaldehyde in the cytosol. 1-hydroxymethylnaphthalene:NAD+ oxidoreductase (EC 1.1.1.1), encoded by 1256225_._3_._peg_._2607 or 1256225_._3_._peg_._989.
- H2O + NAD + 1-Naphthaldehyde ⇌ NADH + 2 H+ + 1-Naphthoic acid in the cytosol. rxn04727 (EC 1.2.1.-), encoded by 1256225_._3_._peg_._2754.
- H2O + NAD + 4-Hydroxymethylsalicylaldehyde ⇌ NADH + 2 H+ + 4-Hydroxymethylsalicylate in the cytosol. rxn04744 (EC 1.2.1.-), encoded by 1256225_._3_._peg_._2754.